A KEGG organism pathway
Organism: Bradyrhizobium genosp. L (Prokaryotes > Bacteria > Alphaproteobacteria > Bradyrhizobium)
The steps and any description are KEGG's general ones. This genome's genes are matched to them by orthology.

[Genes]
* IC762_11880: TolC family outer membrane protein [K12340]
* IC762_18250: TolC family outer membrane protein [K12340]
* IC762_09860: HlyD family type I secretion periplasmic adaptor subunit [K11003]
* IC762_09855: peptidase domain-containing ABC transporter [K11004]
* gspD (IC762_16500): type II secretion system secretin GspD [K02453]
* gspD (IC762_25065): type II secretion system secretin GspD [K02453]
* gspD (IC762_28640): type II secretion system secretin GspD [K02453]
* IC762_16560: type II secretion system F family protein [K02455]
* IC762_25055: type II secretion system F family protein [K02455]
* IC762_28630: type II secretion system F family protein [K02455]
* gspG (IC762_16490): type II secretion system major pseudopilin GspG [K02456]
* gspG (IC762_25050): type II secretion system major pseudopilin GspG [K02456]
* gspG (IC762_28625): type II secretion system major pseudopilin GspG [K02456]
* IC762_16565: prepilin-type N-terminal cleavage/methylation domain-containing protein [K02457]
* IC762_25045: prepilin-type N-terminal cleavage/methylation domain-containing protein [K02457]
* IC762_28620: prepilin-type N-terminal cleavage/methylation domain-containing protein [K02457]
* IC762_25040: prepilin-type N-terminal cleavage/methylation domain-containing protein [K02458]
* IC762_28615: prepilin-type N-terminal cleavage/methylation domain-containing protein [K02458]
* IC762_16575: prepilin-type N-terminal cleavage/methylation domain-containing protein [K02459]
* IC762_25035: prepilin-type N-terminal cleavage/methylation domain-containing protein [K02459]
* IC762_28610: prepilin-type N-terminal cleavage/methylation domain-containing protein [K02459]
* IC762_16580: general secretion pathway protein GspK [K02460]
* IC762_25030: general secretion pathway protein GspK [K02460]
* IC762_28605: general secretion pathway protein GspK [K02460]
* IC762_16585: PilN domain-containing protein [K02461]
* IC762_25025: PilN domain-containing protein [K02461]
* IC762_28600: PilN domain-containing protein [K02461]
* IC762_16590: hypothetical protein [K02462]
* IC762_25020: type II secretion system protein M [K02462]
* IC762_28595: type II secretion system protein M [K02462]
* IC762_16555: type II/IV secretion system protein [K02454; EC 7.4.2.8]
* tadA (IC762_25060): Flp pilus assembly complex ATPase component TadA [K02454; EC 7.4.2.8]
* IC762_28635: type II/IV secretion system protein [K02454; EC 7.4.2.8]
* secD (IC762_19225): protein translocase subunit SecD [K03072]
* secF (IC762_19220): protein translocase subunit SecF [K03074]
* secE (IC762_22080): preprotein translocase subunit SecE [K03073]
* secG (IC762_19495): preprotein translocase subunit SecG [K03075]
* IC762_21890: preprotein translocase subunit SecY [K03076]
* secY (IC762_21895): preprotein translocase subunit SecY [K03076]
* yajC (IC762_19230): preprotein translocase subunit YajC [K03210]
* yidC (IC762_34260): membrane protein insertase YidC [K03217]
* secA (IC762_03145): preprotein translocase subunit SecA [K03070; EC 7.4.2.8]
* ftsY (IC762_01850): signal recognition particle-docking protein FtsY [K03110]
* secB (IC762_00945): protein-export chaperone SecB [K03071]
* ffh (IC762_01780): signal recognition particle protein [K03106; EC 3.6.5.4]
* IC762_19280: twin-arginine translocase TatA/TatE family subunit [K03116]
* tatB (IC762_19275): twin-arginine translocase subunit TatB [K03117]
* tatC (IC762_19270): twin-arginine translocase subunit TatC [K03118]
* IC762_30690: conjugal transfer protein TraG [K03205; EC 7.4.2.8]
* IC762_04705: conjugal transfer protein TraG [K03205; EC 7.4.2.8]

Name of this pathway: Bacterial secretion system - Bradyrhizobium genosp. L
KEGG pathway bgk03070
Class: Environmental Information Processing > Membrane transport
